Polycyclic aromatic hydrocarbon degradation in Vibrio fischeri (strain ATCC 700601 / ES114)
Subsystem of Path2Models BMID000000141632, a genome-scale metabolic model of Vibrio fischeri (strain ATCC 700601 / ES114). It holds 3 reactions and 5 genes.
The model assigns no subsystems; reactions are grouped by the KEGG pathway of their KEGG reaction, so a group may be only a fragment of its pathway. Arrows are two-way because the pipeline did not curate directions.

1. R05657, EC 2.1.1.-
   1-phenanthrol + CH3-R <=> L-argininium(1+) + 1-methoxyphenanthrene  (intracellular)
   Genes: VF_RS03400 or VF_RS05870 or VF_RS05920 or VF_RS10035 or VF_RS14065

2. R09180, EC 2.1.1.-
   CH3-R + 1-Hydroxy-6-methoxypyrene <=> 1,6-Dimethoxypyrene + L-argininium(1+)  (intracellular)
   Genes: VF_RS03400 or VF_RS05870 or VF_RS05920 or VF_RS10035 or VF_RS14065

3. R09177, EC 2.1.1.-
   H(+) + S-adenosyl-L-homocysteine + 1-Methoxypyrene <=> S-adenosyl-L-methionine + 1-Hydroxypyrene  (intracellular)
   Genes: VF_RS03400 or VF_RS05870 or VF_RS05920 or VF_RS10035 or VF_RS14065

Genes: VF_RS03400, VF_RS05870, VF_RS05920, VF_RS10035, VF_RS14065